EMBL GEMs Lactobacillus equicursoris DSM 19284 JCM 14600 CIP 110162: genome-scale metabolic model of Lactobacillus equicursoris DSM 19284 JCM 14600 CIP 110162
Built automatically with CarveMe from the RefSeq genome (Machado et al. 2018, PMID 30192979).

The model has 963 reactions, 755 metabolites and 414 genes. Metabolites by compartment: cytosol 559, extracellular space 129, periplasm 67.
The model file names no subsystems; reactions are grouped by the subsystem or pathway that their identifiers have in BiGG, VMH, KEGG or MetaCyc, so a group may be only a fragment of its pathway.

Subsystems (reactions, genes):
- Exchange and demand reactions: 130, 0
- Cell Envelope Biosynthesis: 106, 30
- Transport: 69, 67
- Cofactor and Prosthetic Group Biosynthesis: 59, 39
- Alternate Carbon Metabolism: 58, 48
- Nucleotide Salvage Pathway: 57, 42
- Glycerophospholipid metabolism: 36, 5
- Transport, Inner Membrane: 32, 16
- Transport, extracellular: 30, 13
- Inorganic Ion Transport and Metabolism: 25, 13
- Transport, Outer Membrane Porin: 22, 1
- Methionine Metabolism: 22, 10
- Membrane Lipid Metabolism: 21, 6
- Purine and Pyrimidine Biosynthesis: 20, 20
- Glycolysis / Gluconeogenesis: 20, 29
- Cysteine Metabolism: 12, 8
- Arginine and proline metabolism: 12, 11
- Threonine and Lysine Metabolism: 12, 11
- Amino acids and related molecules: 10, 8
- Pyruvate metabolism: 9, 7
- Carbohydrates and related molecules: 9, 6
- Membrane Metabolism: 9, 1
- Pentose phosphate pathway: 9, 8
- Nucleotides and nucleic acids: 8, 6
- Oxidative Phosphorylation: 8, 6
- Tyrosine, Tryptophan, and Phenylalanine Metabolism: 8, 6
- Reactions with no subsystem: 7, 6
- Folate Metabolism: 7, 4
- Alanine and Aspartate Metabolism: 6, 8
- Sterol Biosynthesis: 6, 3
- Nucleotide Metabolism: 5, 3
- Starch and sucrose metabolism: 5, 5
- Pyrimidine metabolism: 5, 3
- Galactose metabolism: 4, 5
- Valine, leucine, and isoleucine metabolism: 4, 1
- Glycine and Serine Metabolism: 4, 4
- NAD Metabolism: 4, 2
- Lipopolysaccharide Biosynthesis / Recycling: 4, 0
- Anaplerotic Reactions: 4, 4
- Butanoate metabolism: 3, 1
- Transport, Outer Membrane: 3, 1
- Citric Acid Cycle: 3, 3
- ATP-driven transport: 3, 6
- Murein Biosynthesis: 3, 3
- PHAs Metabolism: 2, 0
- Lipids: 2, 1
- Fatty Acid Degradation: 2, 1
- Propanoate metabolism: 2, 0
- Murein Recycling: 2, 0
- Methylglyoxal Metabolism: 2, 2
- Aromatic Compound degradation: 2, 0
- Nitrogen metabolism: 2, 1
- Folate biosynthesis: 2, 0
- Riboflavin metabolism: 2, 2
- Polyprenyl Metabolism: 2, 1
- Fructose and mannose metabolism: 2, 2
- Glycine, serine and threonine metabolism: 2, 0
- Glyoxylate and dicarboxylate metabolism: 2, 1
- Biomass and maintenance functions: 2, 3
- Gluconeogenesis: 2, 1
- Ubiquinone and other terpenoid-quinone biosynthesis: 1, 1
- Benzoate degradation: 1, 1
- Carbohydrate Metabolism: 1, 1
- Alternate Carbon, Butanediol Metabolism: 1, 0
- Pyruvate Met: 1, 1
- Nucleotides: 1, 1
- Thiamine metabolism: 1, 0
- Purine metabolism (De novo): 1, 2
- Starch metabolism: 1, 1
- ARG transport: 1, 1
- Alternate Carbon and Nitrogen source, Amines and Polyamines Metabolism: 1, 0
- Cellulose Metabolism: 1, 0
- Other Amino Acid Metabolism: 1, 1
- Secondary transporters: 1, 0
- Glycerolipid metabolism: 1, 1
- Phenylacetyl-CoA pathway: 1, 0
- Fatty Acid Metabolism: 1, 0
- Fatty acid synthesis: 1, 0
- One carbon pool by folate: 1, 0
- Glutamate metabolism: 1, 1
- Glyoxylate Metabolism: 1, 1
- Glycogen Metabolism: 1, 1
- Glycine, serine, alanine, and threonine metabolism: 1, 1
- Nicotinate and nicotinamide metabolism: 1, 1
- Purine metabolism: 1, 0
- Aromatic Acid Breakdown: 1, 1
- Sulfur metabolism: 1, 0
- TCA cycle: 1, 1
- Phenylalanine metabolism: 1, 0
- Amino Acid Metabolism: 1, 0
- Respiration: 1, 1
- Vitamins and Cofactor Biosynthesis: 1, 1
- Histidine metabolism: 1, 1
- Raffinose Metabolism: 1, 1
- Oxidoreduction of electron transfer metabolites: 1, 0
- Lipopolysaccharide biosynthesis: 1, 1
- Tryptophan metabolism: 1, 1
- Aminosugar metabolism: 1, 1

Biomass reaction Biomass reaction: 0.000215957 10-Formyltetrahydrofolate + 0.497466 L-Alanine + 0.000215957 S-Adenosyl-L-methionine + 0.286451 L-Arginine + 0.233442 L-Asparagine + 0.233442 L-Aspartate + 52.4155 ATP + 0.00504062 Calcium + 0.00504062 Chloride + 0.000557809 Coenzyme A + 9.68419e-05 Co2+ + 0.129292 CTP + 0.000686609 Cu2+ + 0.0886878 L-Cysteine + 0.0253397 DATP + 0.0261638 DCTP + 0.0261638 DGTP + 0.0253397 DTTP + 0.000215957 Flavin adenine dinucleotide oxidized + 0.00650293 Fe2+ + 0.00756142 Fe3+ + 0.254849 L-Glutamine + 0.254849 L-Glutamate + 0.59329 Glycine + 0.208303 GTP + 47.0666 H2O + 0.0917461 L-Histidine + 0.281354 L-Isoleucine + 0.189029 Potassium + 0.436303 L-Leucine + 0.332324 L-Lysine + 0.148832 L-Methionine + 0.00840103 Magnesium + 0.000215957 5,10-Methylenetetrahydrofolate + 0.000669178 Mn2+ + 9.68419e-05 Menaquinol 8 + 0.00177318 Nicotinamide adenine dinucleotide + 0.000432883 Nicotinamide adenine dinucleotide phosphate + 0.179414 L-Phenylalanine + 0.214074 L-Proline + 0.000215957 Pyridoxal 5'-phosphate + 0.000215957 Riboflavin + 0.208977 L-Serine + 0.004201 Sulfate + 0.000215957 5,6,7,8-Tetrahydrofolate + 0.000215957 Thiamine diphosphate + 0.245675 L-Threonine + 0.0550478 L-Tryptophan + 0.133541 L-Tyrosine + 0.0968419 Undecaprenyl-diphospho-N-acetylmuramoyl-(N-acetylglucosamine)-L-ala-D-glu-meso-2,6-diaminopimeloyl-D-ala-D-ala + 0.139553 UTP + 0.409798 L-Valine + 0.000330231 Zinc => 52.2462 ADP + 52.2462 H+ + 52.242 Phosphate + 0.749462 Diphosphate